A KEGG organism pathway
Organism: Streptococcus salivarius HSISS4 (Prokaryotes > Bacteria > Bacilli > Streptococcus)
The steps and any description are KEGG's general ones. This genome's genes are matched to them by orthology.

Reaction sequence 1 (genes listed for only part of it):
(1) Pyruvate => (R)-2-Methylmalate. Reaction R07399. No gene is listed for this step.
(2) (R)-2-Methylmalate <=> 2-Methylmaleate. (R)-2-Methylmalate <=> 2-Methylmaleate + H2O (R03896, EC 4.2.1.35). Catalysed by 3-isopropylmalate/(R)-2-methylmalate dehydratase large subunit: leuC (HSISS4_00786); 3-isopropylmalate/(R)-2-methylmalate dehydratase small subunit: leuD (HSISS4_00787).
(3) 2-Methylmaleate <=> D-erythro-3-Methylmalate. 2-Methylmaleate + H2O <=> D-erythro-3-Methylmalate (R03898, EC 4.2.1.35). Catalysed by 3-isopropylmalate/(R)-2-methylmalate dehydratase large subunit: leuC; 3-isopropylmalate/(R)-2-methylmalate dehydratase small subunit: leuD.
(4) D-erythro-3-Methylmalate <=> 2-Oxobutanoate. 2-Oxobutanoate + CO2 + NADH + H+ <=> D-erythro-3-Methylmalate + NAD+ (R00994, EC 1.1.1.85). Catalysed by 3-isopropylmalate dehydrogenase: leuB (HSISS4_00785).

Further reactions:
  Pyruvate => (S)-2-Acetolactate. (S)-2-Acetolactate + CO2 <=> 2 Pyruvate (R00226, EC 2.2.1.6). Catalysed by acetolactate synthase I/II/III large subunit: als (HSISS4_01025), ilvB2 (HSISS4_01775); acetolactate synthase I/III small subunit: ilvH (HSISS4_01774).
  (S)-2-Acetolactate => (R)-Acetoin. (S)-2-Acetolactate <=> (R)-Acetoin + CO2 (R02948, EC 4.1.1.5). Catalysed by acetolactate decarboxylase: aldB (HSISS4_01024).

Name of this pathway: C5-Branched dibasic acid metabolism - Streptococcus salivarius HSISS4
KEGG pathway ssah00660
Class: Metabolism > Carbohydrate metabolism
